Glyoxylate and dicarboxylate metabolism in Neisseria weaveri
Subsystem of 28091.9 (emmamglass/PATHGENN), a genome-scale metabolic model of Neisseria weaveri. It holds 9 reactions and 23 genes.
The model file names no subsystems; reactions are grouped by the subsystem or pathway that their identifiers have in BiGG, VMH, KEGG or MetaCyc, so a group may be only a fragment of its pathway.
The model names genes by KEGG entries, such as nwe:SAMEA3174300_1223. These are probably homologs, not this organism's own genes.

- Glycine + Tetrahydrofolate + NAD ⇌ 5-10-Methylenetetrahydrofolate + NADH + CO2 + NH3 in the cytosol. Aminomethyltransferase (EC 1.4.4.2, 1.8.1.4, 2.1.2.10), encoded by nwe:SAMEA3174300_1223 or nwe:SAMEA3174300_0878 or nwe:SAMEA3174300_1369 or nwe:SAMEA3174300_1229 or nzo:SAMEA4504057_0861 or nwe:SAMEA3174300_0722 or age:AA314_08926.
- Glycolaldehyde + H2O + NAD → Glycolate + NADH + 2 H+ in the cytosol. Glycolaldehyde Dehydrogenase (EC 1.2.1.21), encoded by nwe:SAMEA3174300_1231.
- O2 + Glycolate → H2O2 + Glyoxalate in the cytosol. (S)-2-Hydroxy-Acid Oxidase (EC 1.1.3.15), encoded by tcm:HL41_07295 or nwe:SAMEA3174300_1202 or nwe:SAMEA3174300_1200 or dti:Desti_3223 or nwe:SAMEA3174300_1201 or salq:SYNTR_0823.
- 4-Hydroxy-2-oxoglutarate ⇌ Glyoxalate + Pyruvate in the cytosol. 2-Keto-4-Hydroxyglutaric Aldolase (EC 4.1.3.16, 4.1.3.42), encoded by nwe:SAMEA3174300_0205.
- D-threo-Isocitric acid ⇌ Succinate + Glyoxalate in the cytosol. ICL (EC 4.1.3.1), encoded by nzo:SAMEA4504057_0402.
- NAD + Glycolate ⇌ NADH + Glyoxalate + H+ in the cytosol. Glycolate dehydrogenase (NAD) (EC 1.1.1.26, 1.1.1.29, 1.1.99.14), encoded by nwe:SAMEA3174300_1763.
- 2-Phosphoglycolate + H2O → Phosphate + Glycolate in the cytosol. Phosphoglycolate Phosphatase, Glyoxysomal (EC 3.1.3.18), encoded by dex:HWD60_14725 or chel:AL346_22045 or nwe:SAMEA3174300_1276 or nwe:SAMEA3174300_0006.
- NAD + Formate → NADH + CO2 in the cytosol. Nad+ Oxidoreductase (EC 1.17.1.9, 1.2.1.2), encoded by sul:SYO3AOP1_0029.
- 2 H2O2 → 2 H2O + O2 in the cytosol. CAT (EC 1.11.1.21, 1.11.1.6), encoded by nzo:SAMEA4504057_2326.